Chloroalkane and chloroalkene degradation in an organism or community that the file does not name
Subsystem of Methylocystis_sp (SergioBordel/ModelsMethanotrophs), a genome-scale metabolic model of an organism or community that the file does not name. It holds 3 reactions and 7 genes.
The model file names no subsystems; reactions are grouped by the subsystem or pathway that their identifiers have in BiGG, VMH, KEGG or MetaCyc, so a group may be only a fragment of its pathway.

reaction | equation | compartment | EC | gene rule | PMID
trans-3-Chloro-2-propene-1-ol:NAD+ oxidoreductase | NAD + trans-3-Chloro-2-propene-1-ol <=> NADH + H+ + 3-Chloroallyl aldehyde | cytosol_0 | 1.1.1.1 | 6666666.293523.peg.1210 or 6666666.293523.peg.2675 | -
cis-3-Chloro-2-propene-1-ol:NAD+ oxidoreductase | NAD + cis-3-Chloro-2-propene-1-ol <=> NADH + H+ + cis-3-Chloroallyl aldehyde | cytosol_0 | 1.1.1.1 | 6666666.293523.peg.1210 or 6666666.293523.peg.2675 | -
dichloromethane chloride lyase adding H2O chloride hydrolysing formaldehyde forming | H2O + Dichloromethane <=> Formaldehyde + 2 H+ + 2 Cl- | cytosol_0 | 4.5.1.3 | 6666666.293523.peg.4155 or 6666666.293523.peg.3059 or 6666666.293523.peg.865 or 6666666.293523.peg.3571 or 6666666.293523.peg.1922 | -